# Triacylglycerol metabolism TG(16:0/18:0/20:0) (PW007842)

Organism: Saccharomyces cerevisiae S288C
Source: YMDB

## Proteins
Diacylglycerol O-acyltransferase 1 (DGA1, YOR245C, Q08650); Probable 1-acyl-sn-glycerol-3-phosphate acyltransferase (SLC1, YDL052C, P33333); Glycerol-3-phosphate O-acyltransferase 1 (GPT1, YBL011W, P32784); Glycerol-3-phosphate O-acyltransferase 2 (GPT2, YKR067W, P36148); Lysophospholipid acyltransferase (ALE1, YOR175C, Q08548); CTP-dependent diacylglycerol kinase 1 (DGK1, YOR311C, Q12382); Sterol esterase TGL1 (TGL1, YKL140W, P34163); Lipase 2 (TGL2, YDR058C, P54857); Lipase 3 (TGL3, YMR313C, P40308); Lipase 5 (TGL5, YOR081C, Q12043); Lipase 4 (TGL4, YKR089C, P36165); Monoglyceride lipase (YJU3, YKL094W, P28321); Phosphatidic acid phosphohydrolase 1 (PAH1, YMR165C, P32567); Lysophosphatidic acid:oleoyl-CoA acyltransferase 1 (LOA1, YPR139C, Q06508)

## Metabolites
Coenzyme A; CDP; Palmitic acid; Glycerol 3-phosphate; LPA(16:0/0:0); Cytidine triphosphate; Glycerol; cerotic acid; hydron; water; phosphate; PA(16:0/0:0); PA(16:0/16:1(9Z)); DG(16:0/20:0/0:0); MG(18:0/0:0/0:0); PA(16:0/18:0); TG(16:0/18:0/20:0)

## Reactions of these enzymes among the pathway's metabolites
1. DG(16:0/20:0/0:0) + Cytidine triphosphate => PA(16:0/18:0) + Hydrogen Ion + CDP; enzyme: CTP-dependent diacylglycerol kinase 1 (DGK1)
2. PA(16:0/18:0) + Water => DG(16:0/20:0/0:0) + Phosphate; enzyme: Phosphatidic acid phosphohydrolase 1 (PAH1)
3. DG(16:0/20:0/0:0) + water => hydron + Palmitic acid + MG(18:0/0:0/0:0); enzyme: Lipase 3 (TGL3)
4. MG(18:0/0:0/0:0) + water => Palmitic acid + hydron + Glycerol; enzyme: Monoglyceride lipase (YJU3)